Citric acid cycle in Rothia dentocariosa ATCC 17931
Subsystem of AGORA2 Rothia dentocariosa ATCC 17931, a genome-scale metabolic model of Rothia dentocariosa ATCC 17931, version 2.01. It holds 17 reactions and 13 genes.

1. Citrate Lyase (CITL), EC 4.1.3.6
   Citrate → Acetate + Oxaloacetate  (cytosol)
   Genes: g.3274.peg.1451
   Rhea 10763; KEGG R00362; MetaNetX MNXR96731

2. Malate Dehydrogenase (MDH), EC 1.1.1.299, 1.1.1.37
   L-malate + NAD+ ⇌ H+ + NADH + Oxaloacetate  (cytosol)
   Rhea 21435; KEGG R00342; MetaNetX MNXR101439

3. ITP oxaloacetate carboxy lyase adding ITP phosphoenolpyruvate forming, irreversible (OAACLi)
   ITP(3-) + Oxaloacetate → CO2 + IDP(3-) + Phosphoenolpyruvate  (cytosol)
   Genes: g.3274.peg.1565

4. phosphoenolpyruvate carboxykinase (PPCKr), EC 4.1.1.49
   ATP + Oxaloacetate ⇌ ADP + CO2 + Phosphoenolpyruvate  (cytosol)
   MetaNetX MNXR4383

5. succinate dehyrdogenase (SUCD4), EC 1.3.99.1
   FADH2 + Ubiquinone-8 ⇌ FAD + Ubiquinol-8  (cytosol)
   Genes: (g.3274.peg.694 and g.3274.peg.481) or g.3274.peg.95 or g.3274.peg.448
   MetaNetX MNXR84240

6. 3-Carboxy-1-hydroxypropyl-ThPP:lipoamide (3CARLPDH), EC 1.2.4.2
   3-Carboxy-1-hydroxypropyl-ThPP + lipoamide ⇌ S-Succinyldihydrolipoamide + Thiamine diphosphate  (cytosol)
   Genes: 762948.4.27_12_11.peg or 762948.4.27_12_11.peg
   MetaNetX MNXR79613

7. 2-oxoglutarate dehydrogenase (r0163c), EC 1.2.4.2
   2-Oxoglutarate + H+ + Thiamine diphosphate → 3-Carboxy-1-hydroxypropyl-ThPP + CO2  (cytosol)
   Genes: 762948.4.27_12_11.peg or 762948.4.27_12_11.peg
   MetaNetX MNXR70375

8. fumarate reductase (FRD2), EC 1.3.99.1
   Fumarate + Menaquinol 8 → Menaquinone 8 + Succinate  (cytosol)
   MetaNetX MNXR26704

9. succinate dehydrogenase (irreversible) (menaquinone8) (SUCDimq)
   Menaquinone 8 + Succinate → Fumarate + Menaquinol 8  (cytosol)
   Genes: 762948.4.1326_29.peg or 762948.4.1327_33.peg

10. fumarate reductase (FRD3), EC 1.3.99.1
   2-Demethylmenaquinol 8 + Fumarate → 2-Demethylmenaquinone 8 + Succinate  (cytosol)
   MetaNetX MNXR69006

11. succinate dehydrogenase (SUCD1), EC 1.3.5.2
   FAD + Succinate ⇌ FADH2 + Fumarate  (cytosol)
   Genes: g.3274.peg.95 or g.3274.peg.448 or (g.3274.peg.481 and g.3274.peg.694 and unknown gene)
   MetaNetX MNXR82874

12. fumarate reductase (FRD7), EC 1.3.99.1
   Fumarate + Ubiquinol-8 → Ubiquinone-8 + Succinate  (cytosol)

13. succinate dehydrogenase (irreversible) (SUCDi), EC 1.3.5.2
   Ubiquinone-8 + Succinate → Fumarate + Ubiquinol-8  (cytosol)
   Genes: 762948.4.1326_29.peg or 762948.4.1327_33.peg
   MetaNetX MNXR69008

14. Fumarase (FUM), EC 4.2.1.2
   Fumarate + H2O ⇌ L-malate  (cytosol)
   Genes: 762948.4.1356_36.peg
   Rhea 12463; KEGG R01082; MetaNetX MNXR99705

15. (S)-Malate:FAD oxidoreductase, irreversible (MALFADOi)
   FAD + L-malate → FADH2 + Oxaloacetate  (cytosol)
   Genes: g.3274.peg.1614

16. succinyl-CoA synthetase (ADP-forming) (SUCOAS), EC 6.2.1.5
   ATP + CoA + Succinate ⇌ ADP + phosphate + Succinyl-CoA  (cytosol)
   Genes: 762948.4.530_20.peg or 762948.4.531_21.peg
   MetaNetX MNXR4958

17. succinyl-CoA:enzyme N6-(dihydrolipoyl)lysine S-succinyltransferase, irreversible (r0556ci)
   dihydrolipoamide + Succinyl-CoA → S-Succinyldihydrolipoamide + CoA  (cytosol)
   Genes: 762948.4.27_12_11.peg or 762948.4.27_12_11.peg